One subsystem of RECON1 (escher/escher.github.io), a genome-scale metabolic model of Homo sapiens: 11 reactions and 13 genes.
The model file names no subsystems; reactions are grouped by the subsystem or pathway that their identifiers have in BiGG, VMH, KEGG or MetaCyc, so a group may be only a fragment of its pathway.

- Glyoxylate + L-Alanine => Glycine + Pyruvate in the mitochondrion. alanine-glyoxylate transaminase (irreversible), mitochondrial (EC 2.6.1.44), encoded by AGXT2 or ETNPPL.
- Glyoxylate + L-Alanine => Pyruvate + Glycine in the peroxisome. alanine-glyoxylate transaminase (irreversible), (peroxisomal) (EC 2.6.1.44), encoded by AGXT.
- L-Alanine <=> D-Alanine in the cytosol. alanine racemase (EC 5.1.1.1), encoded by PLPBP.
- 2-Oxoglutarate + L-Alanine <=> L-Glutamate + Pyruvate in the cytosol. L-alanine transaminase (EC 2.6.1.2), encoded by GPT or GPT2.
- 2-Oxoglutarate + L-Aspartate <=> L-Glutamate + Oxaloacetate in the cytosol. aspartate transaminase (EC 2.6.1.1), encoded by GOT1.
- L-Asparagine + H2O => Ammonium + L-Aspartate in the mitochondrion. L-asparaginase (mitochondrial) (EC 3.5.1.1, 3.5.1.38, 3.5.5.4), encoded by ASRGL1.
- Acetyl-CoA + L-Aspartate => Coenzyme A + H+ + N-Acetyl-L-aspartate in the mitochondrion. aspartate N-acetyltransferase, mitochondrial (EC 2.3.1.17), no gene assigned.
- L-Aspartate + 2-Oxoglutarate <=> Oxaloacetate + L-Glutamate in the mitochondrion. aspartate transaminase (EC 2.6.1.1), encoded by GOT2.
- H2O + O2 + D-Aspartate => Ammonium + Hydrogen peroxide + Oxaloacetate in the peroxisome. D-aspartate oxidase, peroxisomal (EC 1.4.3.1, 1.4.3.15), encoded by DDO or DDO.
- N-Acetyl-L-aspartate + H2O => L-Aspartate + Acetate in the cytosol. N-Acetyl-L-aspartate amidohydrolase (EC 3.5.1.14, 3.5.1.15), encoded by ASPA or ACY3.
- H2O + ATP + L-Aspartate + L-Glutamine => L-Asparagine + Diphosphate + AMP + L-Glutamate + h(c) in the cytosol. asparagine synthase (glutamine-hydrolysing) (EC 6.3.5.4), encoded by ASNS or ASNS or ASNS.

Subsystem: Alanine and Aspartate Metabolism